One subsystem of iML1515_old (hongzhonglu/AlphaGEM), a genome-scale metabolic model of Escherichia coli str. K-12 substr. MG1655: 118 reactions and 86 genes.

1. Hydrogen sulfide oxidation
   2 O2 + Hydrogen sulfide -> 2 H+ + Sulfate  (cytosol)

2. o2 transport via diffusion (periplasm)
   O2 [periplasm] <-> O2 [cytosol]
   Genes: none (spontaneous)

3. sulfate transport via ABC system (periplasm), EC 3.6.3.25
   H2O [cytosol] + ATP [cytosol] + Sulfate [periplasm] -> Sulfate [cytosol] + H+ [cytosol] + ADP [cytosol] + Phosphate [cytosol]
   Genes: (cysW [b2423] and cysU [b2424] and cysA [b2422] and cysP [b2425]) or (modB [b0764] and modC [b0765] and modA [b0763]) or (cysA [b2422] and cysW [b2423] and cysU [b2424] and sbp [b3917])

4. thiosulfate transport via ABC system (periplasm), EC 3.6.3.25
   H2O [cytosol] + ATP [cytosol] + Thiosulfate [periplasm] -> H+ [cytosol] + ADP [cytosol] + Phosphate [cytosol] + Thiosulfate [cytosol]
   Genes: (cysW [b2423] and cysA [b2422] and cysU [b2424] and sbp [b3917]) or (cysA [b2422] and cysP [b2425] and cysU [b2424] and cysW [b2423])

5. FMNH2-dependent monooxygenase, EC 1.14.14.5
   O2 + Isethionic acid + Reduced FMN -> Sulfite + H2O + FMN + H+ + Glycolaldehyde  (cytosol)
   Genes: ssuD [b0935]

6. ferroxamine transport via ABC system (periplasm)
   ATP [cytosol] + H2O [cytosol] + ferroxamine [periplasm] -> ferroxamine [cytosol] + H+ [cytosol] + ADP [cytosol] + Phosphate [cytosol]
   Genes: fhuD [b0152] and fhuB [b0153] and fhuC [b0151]

7. ferroxamine reductase
   2 ferroxamine + FADH2 -> 2 Fe2+ + 2 H+ + FAD + 2 feoxam__un  (cytosol)
   Genes: fhuF [b4367]

8. iron (Fe+2) transport out via proton antiport (periplasm)
   Fe2+ [cytosol] + H+ [periplasm] -> Fe2+ [periplasm] + H+ [cytosol]
   Genes: fieF [b3915]

9. iron (II) transport via ABC system (periplasm)
   H2O [cytosol] + Fe2+ [periplasm] + ATP [cytosol] -> Fe2+ [cytosol] + H+ [cytosol] + ADP [cytosol] + Phosphate [cytosol]
   Genes: feoB [b3409]

10. ferroxidase, EC 1.16.3.1
   4 Fe2+ + O2 + 4 H+ -> 2 H2O + 4 Fe3+  (periplasm)
   Genes: cueO [b0123] or bfr [b3336]

11. iron (III) transport via ABC system (periplasm to cytoplasm), EC 3.6.3.30
   H2O [cytosol] + ATP [cytosol] + Fe3+ [periplasm] -> Fe3+ [cytosol] + H+ [cytosol] + ADP [cytosol] + Phosphate [cytosol]

12. iron (II) transport in via proton symport (periplasm)
   Fe2+ [periplasm] + H+ [periplasm] -> Fe2+ [cytosol] + H+ [cytosol]
   Genes: mntH [b2392]

13. iron (+2) transport in via permease (no H+)
   Fe2+ [periplasm] -> Fe2+ [cytosol]
   Genes: zupT [b3040]

14. ferroxamine (minus Fe3) secretion (to periplasm)
   feoxam__un [cytosol] + H+ [periplasm] -> feoxam__un [periplasm] + H+ [cytosol]

15. ferroxamine (minus Fe3) secretion (to extracellular)
   feoxam__un [periplasm] + H+ [periplasm] -> feoxam__un [extracellular space] + H+ [cytosol]

16. ferroxamine Fe3-loading reaction (spontaneous)
   feoxam__un + Fe3+ -> ferroxamine  (extracellular space)
   Genes: none (spontaneous)

17. ferroxamine reductase
   2 ferroxamine + Reduced FMN -> 2 Fe2+ + FMN + 2 H+ + 2 feoxam__un  (cytosol)
   Genes: fhuF [b4367]

18. ferroxamine reductase
   Reduced riboflavin + 2 ferroxamine -> 2 Fe2+ + 2 H+ + 2 feoxam__un + Riboflavin  (cytosol)
   Genes: fhuF [b4367]

19. Fe-enterobactin transport via ABC system (periplasm), EC 3.6.3.34
   H2O [cytosol] + ATP [cytosol] + Fe-enterobactin [periplasm] -> H+ [cytosol] + ADP [cytosol] + Phosphate [cytosol] + Fe-enterobactin [cytosol]
   Genes: fepG [b0589] and fepB [b0592] and fepD [b0590] and fepC [b0588]

20. Fe-enterobactin reduction (Fe(III)-unloading)
   FADH2 + 2 Fe-enterobactin -> 2 Fe2+ + 2 H+ + FAD + 2 Enterochelin  (cytosol)

21. Enterochelin Esterase, EC 3.1.1
   3 H2O + Enterochelin -> 3 H+ + 3 2,3-dihydroxybenzoylserine  (cytosol)
   Genes: fes [b0585]

22. Fe-enterobactin reduction (Fe(III)-unloading)
   Reduced riboflavin + 2 Fe-enterobactin -> 2 Fe2+ + 2 H+ + 2 Enterochelin + Riboflavin  (cytosol)

23. Fe-enterobactin reduction (Fe(III)-unloading)
   Reduced FMN + 2 Fe-enterobactin -> 2 Fe2+ + FMN + 2 H+ + 2 Enterochelin  (cytosol)

24. Enterochelin Esterase (Fe containing)
   H2O + Fe-enterobactin -> ferric (2,3-dihydroxybenzoylserine)3  (cytosol)
   Genes: fes [b0585]

25. Fe(III)-(2,3-dihydroxybenzoylserine)3 reductase via NADPH
   NADPH + 2 ferric (2,3-dihydroxybenzoylserine)3 -> NADP+ + 2 Fe2+ + 3 H+ + 2 (2,3-dihydroxybenzoylserine)3  (cytosol)
   Genes: nfeF [b3070]

26. Fe-enterobactin reduction via nadph
   NADPH + 2 Fe-enterobactin -> NADP+ + 2 Fe2+ + H+ + 2 Enterochelin  (cytosol)
   Genes: nfeF [b3070]

27. ferrichrome transport via ABC system (periplasm), EC 3.6.3.34
   H2O [cytosol] + ATP [cytosol] + Ferrichrome [periplasm] -> Ferrichrome [cytosol] + H+ [cytosol] + ADP [cytosol] + Phosphate [cytosol]
   Genes: fhuB [b0153] and fhuD [b0152] and fhuC [b0151]

28. Ferrichrome reductase
   Reduced riboflavin + 2 Ferrichrome -> 2 fecrm__un + 2 Fe2+ + 2 H+ + Riboflavin  (cytosol)

29. ferrichrome (minus Fe) secretion (to periplasm)
   H+ [periplasm] + fecrm__un [cytosol] -> fecrm__un [periplasm] + H+ [cytosol]

30. ferrichrome (minus Fe) secretion (to extracellular)
   fecrm__un [periplasm] + H+ [periplasm] -> fecrm__un [extracellular space] + H+ [cytosol]

31. ferrichrome Fe(III)-loading reaction (spontaneous)
   fecrm__un + Fe3+ -> Ferrichrome  (extracellular space)
   Genes: none (spontaneous)

32. Ferrichrome reductase
   2 Ferrichrome + FADH2 -> 2 fecrm__un + 2 Fe2+ + 2 H+ + FAD  (cytosol)

33. Ferrichrome reductase
   2 Ferrichrome + Reduced FMN -> 2 fecrm__un + 2 Fe2+ + FMN + 2 H+  (cytosol)

34. iron transport from ferric-dicitrate via ABC system (periplasm)
   H2O [cytosol] + ATP [cytosol] + Fe(III)dicitrate [periplasm] -> 2 Citrate [cytosol] + Fe3+ [cytosol] + H+ [cytosol] + ADP [cytosol] + Phosphate [cytosol]
   Genes: fecE [b4287] and fecD [b4288] and fecC [b4289] and fecB [b4290]

35. FMNH2-dependent monooxygenase (ethanesulfonate)
   O2 + ethanesulfonate + Reduced FMN -> Sulfite + Acetaldehyde + H2O + FMN + H+  (cytosol)
   Genes: ssuD [b0935]

36. FMNH2-dependent monooxygenase (butanesulfonate), EC 1.14.14.5
   O2 + butanesulfonate + Reduced FMN -> Sulfite + Butanal + H2O + FMN + H+  (cytosol)
   Genes: ssuD [b0935]

37. enterochelin transport (secretion periplasm)
   Enterochelin [periplasm] + H+ [periplasm] -> Enterochelin [extracellular space] + H+ [cytosol]
   Genes: tolC [b3035]

38. enterobactin Fe(III) binding (spontaneous)
   Enterochelin + Fe3+ -> Fe-enterobactin  (extracellular space)
   Genes: none (spontaneous)

39. FMNH2-dependent monooxygenase (sulfoacetate)
   O2 + Reduced FMN + sulfoacetate -> Sulfite + H2O + Glyoxylate + H+ + FMN  (cytosol)
   Genes: ssuD [b0935]

40. Cyanide sulfurtransferase (periplasmic), EC 2.8.1.1
   Hydrogen cyanide + Thiosulfate -> Sulfite + Thiocyanate + H+  (periplasm)
   Genes: pspE [b1308]

41. Copper (Cu +1) ABC transporter (periplasm), EC 3.6.3.54
   H2O [cytosol] + ATP [cytosol] + Cu+ [cytosol] -> Cu+ [periplasm] + ADP [cytosol] + Phosphate [cytosol] + H+ [cytosol]
   Genes: copA [b0484]

42. Cuprous Oxidase (Cu+1), EC 1.16.3
   O2 + 4 H+ + 4 Cu+ -> 2 H2O + 4 Cu2+  (periplasm)
   Genes: cueO [b0123]

43. copper transport in via permease (no H+)
   Cu2+ [periplasm] -> Cu2+ [cytosol]
   Genes: zupT [b3040]

44. Copper (Cu+2) ABC transporter (periplasm), EC 3.6.3, 3.6.3.4
   Cu2+ [cytosol] + H2O [cytosol] + ATP [cytosol] -> Cu2+ [periplasm] + H+ [cytosol] + ADP [cytosol] + Phosphate [cytosol]
   Genes: zntA [b3469]

45. Mercury (Hg+2) ABC transporter (periplasm)
   H2O [cytosol] + ATP [cytosol] + Hg2+ [cytosol] -> Hg2+ [periplasm] + H+ [cytosol] + ADP [cytosol] + Phosphate [cytosol]
   Genes: zntA [b3469]

46. NO transport (diffusion)
   Nitric oxide [periplasm] <-> Nitric oxide [cytosol]
   Genes: none (spontaneous)

47. nitrious oxide transport (diffusion)
   Nitrous oxide [periplasm] <-> Nitrous oxide [cytosol]
   Genes: none (spontaneous)

48. FMNH2-dependent monooxygenase (methanesulfonate), EC 1.14.14.34, 1.14.14.5, 1.14.14.
   O2 + methanesulfonate + Reduced FMN -> Sulfite + H2O + Formaldehyde + FMN + H+  (cytosol)
   Genes: ssuD [b0935]

49. aerobactin reductase
   FADH2 + 2 arbtn__fe3 -> 2 Fe2+ + 2 aerobactin minus Fe3 + 2 H+ + FAD  (cytosol)

50. aerobactin secretion (to periplasm)
   aerobactin minus Fe3 [cytosol] + H+ [periplasm] -> H+ [cytosol] + aerobactin minus Fe3 [periplasm]

51. aerobactin reductase
   Reduced FMN + 2 arbtn__fe3 -> 2 Fe2+ + 2 aerobactin minus Fe3 + FMN + 2 H+  (cytosol)

52. aerobactin reductase
   Reduced riboflavin + 2 arbtn__fe3 -> 2 Fe2+ + 2 aerobactin minus Fe3 + 2 H+ + Riboflavin  (cytosol)

53. aerobactin Fe-loading reaction (spontaneous)
   aerobactin minus Fe3 + Fe3+ -> arbtn__fe3  (extracellular space)
   Genes: none (spontaneous)

54. silver transport out via proton antiport
   H+ [extracellular space] + silver [cytosol] -> silver [extracellular space] + H+ [cytosol]
   Genes: cusC [b0572] and cusB [b0574] and cusF [b0573] and cusA [b0575]

55. coprogen(Fe(III)) reductase
   2 coprogen + FADH2 -> 2 cpgn__un + 2 Fe2+ + 2 H+ + FAD  (cytosol)

56. coprogen unloaded secretion
   cpgn__un [cytosol] + H+ [periplasm] -> cpgn__un [periplasm] + H+ [cytosol]

57. coprogen unloaded secretion (extracellular)
   cpgn__un [periplasm] + H+ [periplasm] -> H+ [cytosol] + cpgn__un [extracellular space]

58. coprogen Fe-loading reaction (spontaneaous)
   cpgn__un + Fe3+ -> coprogen  (extracellular space)
   Genes: none (spontaneous)

59. coprogen(Fe(III)) reductase
   2 coprogen + Reduced FMN -> 2 cpgn__un + 2 Fe2+ + FMN + 2 H+  (cytosol)

60. coprogen(Fe(III)) reductase
   2 coprogen + Reduced riboflavin -> 2 cpgn__un + 2 Fe2+ + 2 H+ + Riboflavin  (cytosol)

61. tungstate transport via ABC system (periplasm), EC 3.6.3.55
   H2O [cytosol] + ATP [cytosol] + tungstate [periplasm] -> tungstate [cytosol] + H+ [cytosol] + ADP [cytosol] + Phosphate [cytosol]
   Genes: modB [b0764] and modC [b0765] and modA [b0763]

62. molybdate transport via ABC system (periplasm), EC 3.6.3.29
   H2O [cytosol] + ATP [cytosol] + Molybdate [periplasm] -> Molybdate [cytosol] + ADP [cytosol] + Phosphate [cytosol] + H+ [cytosol]
   Genes: (modB [b0764] and modC [b0765] and modA [b0763]) or (cysA [b2422] and cysW [b2423] and cysU [b2424] and sbp [b3917]) or (cysP [b2425] and cysA [b2422] and cysW [b2423] and cysU [b2424])

63. sodium proton antiporter (H:NA is 1.5) (periplasm)
   2 Sodium [cytosol] + 3 H+ [periplasm] -> 2 Sodium [periplasm] + 3 H+ [cytosol]
   Genes: nhaB [b1186]

64. sodium proton antiporter (H:NA is 2) (periplasm)
   Sodium [cytosol] + 2 H+ [periplasm] -> Sodium [periplasm] + 2 H+ [cytosol]
   Genes: nhaA [b0019]

65. ammonia reversible transport (periplasm)
   Ammonium [periplasm] <-> Ammonium [cytosol]
   Genes: amtB [b0451] (can also be spontaneous)

66. phosphate transport via ABC system (uptake, periplasm), EC 3.6.3.27
   H2O [cytosol] + ATP [cytosol] + Phosphate [periplasm] -> H+ [cytosol] + ADP [cytosol] + 2 Phosphate [cytosol]
   Genes: pstB [b3725] and pstC [b3727] and pstS [b3728] and pstA [b3726]

67. Magnesium (Mg+2) ABC transporter (ubtake, periplasm), EC 3.6.3.2
   H2O [cytosol] + ATP [cytosol] + magnesium [periplasm] -> H+ [cytosol] + ADP [cytosol] + Phosphate [cytosol] + magnesium [cytosol]
   Genes: mgtA [b4242]

68. magnesium (Mg+2) transport in/out via proton antiport (periplasm)
   2 H+ [cytosol] + magnesium [periplasm] <-> 2 H+ [periplasm] + magnesium [cytosol]

69. ferric-dicitrate transport via ABC system (periplasm)
   Fe(III)hydroxamate [periplasm] + ATP [cytosol] + H2O [cytosol] -> Fe(III)hydroxamate [cytosol] + H+ [cytosol] + ADP [cytosol] + Phosphate [cytosol]
   Genes: fhuC [b0151] and fhuD [b0152] and fhuB [b0153]

70. Fe(III)hydroxamate reductase
   Reduced FMN + 2 Fe(III)hydroxamate -> 2 Fe2+ + 2 fe3hox__un + FMN + 2 H+  (cytosol)

71. Fe(III)hydroxamate unloaded secretion
   fe3hox__un [cytosol] + H+ [periplasm] -> fe3hox__un [periplasm] + H+ [cytosol]

72. Fe(III)hydroxamate unloaded secretion (extracellular)
   fe3hox__un [periplasm] + H+ [periplasm] -> fe3hox__un [extracellular space] + H+ [cytosol]

73. Fe(III) hydroxamate Fe-loading reaction (spontaneaous)
   Fe3+ + fe3hox__un -> Fe(III)hydroxamate  (extracellular space)
   Genes: none (spontaneous)

74. Fe(III)hydroxamate reductase
   Reduced riboflavin + 2 Fe(III)hydroxamate -> 2 Fe2+ + 2 fe3hox__un + 2 H+ + Riboflavin  (cytosol)

75. Fe(III)hydroxamate reductase
   2 Fe(III)hydroxamate + FADH2 -> 2 Fe2+ + 2 fe3hox__un + 2 H+ + FAD  (cytosol)

76. SO2 transport via diffusion (periplasm)
   sulfur dioxide [periplasm] <-> sulfur dioxide [cytosol]
   Genes: none (spontaneous)

77. sodium transport out via proton antiport (cytoplasm to periplasm)
   Sodium [cytosol] + H+ [periplasm] -> Sodium [periplasm] + H+ [cytosol]
   Genes: mdfA [b0842] or chaA [b1216]

78. mercury (Hg+2) transport out via proton antiport (periplasm)
   Hg2+ [cytosol] + H+ [periplasm] -> Hg2+ [periplasm] + H+ [cytosol]
   Genes: fieF [b3915]

79. sulfate transport in via proton symport (periplasm to cytoplasm)
   Sulfate [periplasm] + H+ [periplasm] -> Sulfate [cytosol] + H+ [cytosol]
   Genes: cysZ [b2413]

80. calcium / sodium antiporter (1:1)
   Sodium [periplasm] + Calcium [cytosol] <-> Sodium [cytosol] + Calcium [periplasm]
   Genes: yrbG [b3196]

81. calcium (Ca+2) transport out via proton antiport (periplasm)
   H+ [periplasm] + Calcium [cytosol] -> Calcium [periplasm] + H+ [cytosol]
   Genes: chaA [b1216]

82. magnesium (+2) transport in via diffusion
   magnesium [periplasm] -> magnesium [cytosol]
   Genes: corA [b3816]

83. chloride transport out via proton antiport (2:1) (periplasm)
   2 Chloride [periplasm] + H+ [cytosol] -> H+ [periplasm] + 2 Chloride [cytosol]
   Genes: clcA [b0155]

84. selenatenate transport via ABC system (periplasm)
   H2O [cytosol] + ATP [cytosol] + Selenate [periplasm] -> Selenate [cytosol] + H+ [cytosol] + ADP [cytosol] + Phosphate [cytosol]
   Genes: (cysW [b2423] and cysA [b2422] and cysP [b2425] and cysU [b2424]) or (cysW [b2423] and cysA [b2422] and sbp [b3917] and cysU [b2424])

85. selenate reductase
   Menaquinol 8 + Selenate -> H2O + selenite + Menaquinone 8  (cytosol)
   Genes: ynfG [b1589] and ynfH [b1590] and ynfF [b1588] and ynfE [b1587]

86. selenate glutathione reductase
   2 H+ + selenite + 4 Reduced glutathione -> Selenodiglutathione + 3 H2O + Oxidized glutathione  (cytosol)

87. selenate glutathione reductase II
   Selenodiglutathione + NADPH + H+ -> NADP+ + Glutathiolselenolate + Reduced glutathione  (cytosol)

88. selenate glutathione reductase III
   Glutathiolselenolate + NADPH -> Selenide + Reduced glutathione + NADP+  (cytosol)

89. arsenate reductase, EC 1.20.4.1
   arsenate + 2 Reduced glutathione -> arsenite + H2O + Oxidized glutathione  (cytosol)
   Genes: grxB [b1064] and arsC [b3503]

90. ferric (2,3-dihydroxybenzoylserine)3 transport via ABC system (periplasm)
   H2O [cytosol] + ATP [cytosol] + ferric (2,3-dihydroxybenzoylserine)3 [periplasm] -> H+ [cytosol] + ADP [cytosol] + Phosphate [cytosol] + ferric (2,3-dihydroxybenzoylserine)3 [cytosol]
   Genes: fepC [b0588] and fepG [b0589] and fepD [b0590] and fepB [b0592]

91. dicitrate Fe(III) binding (spontaneous)
   2 Citrate + Fe3+ -> Fe(III)dicitrate  (extracellular space)
   Genes: none (spontaneous)

92. phosphate transport via symport (periplasmic)
   Phosphate [periplasm] + H+ [periplasm] -> Phosphate [cytosol] + H+ [cytosol]
   Genes: pitA [b3493] or pitB [b2987]

93. chloride ion transport in via diffusion (periplasm)
   Chloride [periplasm] -> Chloride [cytosol]
   Genes: clcB [b1592]

94. phosphate export via facillated diffusion (periplasm)
   Phosphate [cytosol] -> Phosphate [periplasm]
   Genes: yjbB [b4020]

95. selenite ABC transporter (periplasm)
   H2O [cytosol] + ATP [cytosol] + selenite [periplasm] -> selenite [cytosol] + H+ [cytosol] + ADP [cytosol] + Phosphate [cytosol]
   Genes: (cysW [b2423] and cysA [b2422] and cysP [b2425] and cysU [b2424]) or (cysW [b2423] and cysA [b2422] and sbp [b3917] and cysU [b2424])

96. Ferric-dicitrate reductase via nadph
   NADPH + 2 Fe(III)dicitrate -> NADP+ + 2 Fe2+ + 4 Citrate + H+  (cytosol)
   Genes: nfeF [b3070]

97. aminoalkylphosphonate N-acetyltransferase
   aminomethylphosphonate + Acetyl-CoA -> 2-N-acetamidomethylphosphonate + CoA  (cytosol)
   Genes: phnO [b4093]

98. potassium transport in via proton symport (periplasm)
   potassium [periplasm] + H+ [periplasm] -> potassium [cytosol] + H+ [cytosol]
   Genes: (trkH [b3849] and sapD [b1291] and trkA [b3290]) or kch [b1250] or (sapD [b1291] and trkG [b1363] and trkA [b3290]) or kup [b3747]

99. potassium transport out via proton antiport (periplasm)
   potassium [cytosol] + H+ [periplasm] -> potassium [periplasm] + H+ [cytosol]
   Genes: kefB [b3350] or kefC [b0047] or chaA [b1216] or mdfA [b0842]

100. Potassium ABC transporter (periplasm), EC 3.6.3.10, 3.6.3.12
   H2O [cytosol] + ATP [cytosol] + potassium [periplasm] -> H+ [cytosol] + ADP [cytosol] + potassium [cytosol] + Phosphate [cytosol]
   Genes: (kdpA [b0698] and kdpB [b0697] and kdpC [b0696]) or (kdpA [b0698] and kdpC [b0696] and kdpB [b0697] and kdpF [b4513])

101. cadmium (Cd+2) transport out via proton antiport (periplasm)
   Cadmium [cytosol] + H+ [periplasm] -> H+ [cytosol] + Cadmium [periplasm]
   Genes: fieF [b3915] or zitB [b0752]

102. cadmium (+2) transport in via permease (no H+)
   Cadmium [periplasm] -> Cadmium [cytosol]
   Genes: zupT [b3040]

103. Cadmium (Cd+2) ABC transporter (periplasm), EC 3.6.3.3, 3.6.3.46
   H2O [cytosol] + Cadmium [cytosol] + ATP [cytosol] -> Cadmium [periplasm] + ADP [cytosol] + Phosphate [cytosol] + H+ [cytosol]
   Genes: zntA [b3469]

104. zinc (Zn+2) transport via ABC system (periplasm), EC 3.6.3.5
   H2O [cytosol] + ATP [cytosol] + Zinc [periplasm] -> H+ [cytosol] + ADP [cytosol] + Phosphate [cytosol] + Zinc [cytosol]
   Genes: znuB [b1859] and znuC [b1858] and znuA [b1857]

105. Zinc (Zn+2) ABC transporter, efflux (periplasm), EC 3.6.3.5
   H2O [cytosol] + ATP [cytosol] + Zinc [cytosol] -> Zinc [periplasm] + H+ [cytosol] + ADP [cytosol] + Phosphate [cytosol]
   Genes: zntA [b3469]

106. zinc transport in via permease (no H+)
   Zinc [periplasm] -> Zinc [cytosol]
   Genes: zupT [b3040]

107. zinc (Zn+2) transport out via proton antiport (periplasm)
   H+ [periplasm] + Zinc [cytosol] -> Zinc [periplasm] + H+ [cytosol]
   Genes: fieF [b3915] or zitB [b0752]

108. nickel transport via ABC system (uptake, periplasm), EC 3.6.3.24
   H2O [cytosol] + ATP [cytosol] + nickel [periplasm] -> nickel [cytosol] + H+ [cytosol] + ADP [cytosol] + Phosphate [cytosol]
   Genes: (nikE [b3480] and nikA [b3476] and nikD [b3479] and nikB [b3477] and nikC [b3478]) or mgtA [b4242]

109. Nickle (Ni+2) ABC transporter (periplasm), EC 3.6.3.24
   H2O [cytosol] + ATP [cytosol] + nickel [cytosol] -> H+ [cytosol] + ADP [cytosol] + Phosphate [cytosol] + nickel [periplasm]
   Genes: zntA [b3469]

110. nickel (+2) transport in via permease (no H+)
   nickel [periplasm] -> nickel [cytosol]
   Genes: corA [b3816]

111. nickle (Ni+2) transport out via proton antiport (periplasm)
   nickel [cytosol] + H+ [periplasm] -> H+ [cytosol] + nickel [periplasm]
   Genes: fieF [b3915] or zitB [b0752]

112. nitrite transport in via proton symport, reversible (periplasm)
   H+ [periplasm] + Nitrite [periplasm] <-> Nitrite [cytosol] + H+ [cytosol]
   Genes: narK [b1223] or nirC [b3367]

113. nitrate transport in via nitrite antiport (periplasm)
   Nitrate [periplasm] + Nitrite [cytosol] -> Nitrite [periplasm] + Nitrate [cytosol]
   Genes: narK [b1223] or narU [b1469]

114. Cobalt (Co+2) ABC transporter (periplasm)
   H2O [cytosol] + ATP [cytosol] + Co2+ [cytosol] -> Co2+ [periplasm] + ADP [cytosol] + Phosphate [cytosol] + H+ [cytosol]
   Genes: zntA [b3469]

115. cobalt transport in via permease (no H+)
   Co2+ [periplasm] -> Co2+ [cytosol]
   Genes: zupT [b3040] or corA [b3816]

116. cobalt (Co+2) transport out via proton antiport (periplasm)
   H+ [periplasm] + Co2+ [cytosol] -> Co2+ [periplasm] + H+ [cytosol]
   Genes: zitB [b0752] or fieF [b3915]

117. manganese transport in via permease (no H+)
   Mn2+ [periplasm] -> Mn2+ [cytosol]
   Genes: zupT [b3040]

118. manganese (Mn+2) transport out via proton antiport (periplasm)
   Mn2+ [cytosol] + H+ [periplasm] -> Mn2+ [periplasm] + H+ [cytosol]
   Genes: fieF [b3915] or zitB [b0752]

Subsystem: Inorganic Ion Transport and Metabolism